One subsystem of P2_G7 (Mvgnu/glyclact), a genome-scale metabolic model of an organism or community that the file does not name: 3 reactions and 4 genes.
The model file names no subsystems; reactions are grouped by the subsystem or pathway that their identifiers have in BiGG, VMH, KEGG or MetaCyc, so a group may be only a fragment of its pathway.

- D Galactosamine C6H13NO5 [periplasm] + Phosphoenolpyruvate [cytosol] → D Galactosamine 6 phosphate C6H14NO8P [cytosol] + Pyruvate [cytosol]. D Galactosamine transport via PEPPyr  periplasm, encoded by DPBBEEMP_01065 and DPBBEEMP_01066 and DPBBEEMP_01070.
- D Galactosamine 6 phosphate C6H14NO8P + H2O → Ammonium + D-Tagatose 6-phosphate in the cytosol. N Acetyl D Galactosamine 6 phosphate isomerase (EC 5.3.1.-), encoded by DPBBEEMP_02171.
- H2O + Raffinose → D-Fructose + Melibiose in the periplasm. Raffinose hydrolase (EC 3.2.1.26), no gene assigned.

Genes: DPBBEEMP_02171, DPBBEEMP_01065, DPBBEEMP_01066, DPBBEEMP_01070

Subsystem: Alternate Carbon source